Biotin metabolism in Clostridium baratii str. Sullivan
Subsystem of 1415775.6 (emmamglass/Bacterial_Pathogens_GENRE_Database), a genome-scale metabolic model of Clostridium baratii str. Sullivan. It holds 3 reactions and 4 genes.
The model file names no subsystems; reactions are grouped by the subsystem or pathway that their identifiers have in BiGG, VMH, KEGG or MetaCyc, so a group may be only a fragment of its pathway.
Gene identifiers with a prefix, such as sgl:SG1466, appear to be sequence matches in KEGG and can belong to other species.

reaction | equation | compartment | EC | gene rule | PMID
7,8-Diaminononanoate:carbon-dioxide cyclo-ligase | 7-8-Diaminononanoate + ATP + CO2 => Dethiobiotin + ADP + Phosphate + 3 H+ | cytosol | 6.3.3.3 | sgl:SG1466 or cbv:U729_2465 | -
Biotin:CoA ligase (AMP-forming) | BIOT + ATP => Biotinyl-5-AMP + PPi | cytosol | 6.2.1.11, 6.3.4.10, 6.3.4.11 | cbv:U729_1940 or wci:WS105_0555 | -
Biotinyl-5'-AMP:apo-[carboxylase] ligase (AMP-forming) | Apo-[carboxylase] + Biotinyl-5-AMP <=> AMP + 2 H+ + Holo-[carboxylase] | cytosol | 6.3.4.10, 6.3.4.11, 6.3.4.15 | cbv:U729_1940 or wci:WS105_0555 | -